pyrimidine deoxyribonucleosides salvage in an organism or community that the file does not name
Subsystem of 1_base (AuReMe/MeneVal), a genome-scale metabolic model of an organism or community that the file does not name. It holds 4 reactions and 5 genes.

1. Cytidine deaminase
   H+ + 2'-deoxycytidine + H2O => 2'-deoxyuridine + ammonium  (cytosol)
   Genes: (c2675) or (c3082)

2. Thymidine kinase
   2'-deoxyuridine + ATP => H+ + dUMP + ADP  (cytosol)
   Genes: c1703

3. Thymidylate synthase
   a 5,10-methylenetetrahydrofolate + dUMP => dTMP + a 7,8-dihydrofolate  (cytosol)
   Genes: (c3422) or (c4795)

4. Thymidine kinase
   thymidine + ATP => H+ + dTMP + ADP  (cytosol)
   Genes: c1703